KBase model GCF_000830005.1: Arginine and proline metabolism
Organism: Streptomyces vietnamensis
32 reactions and 57 genes.
The model file names no subsystems; reactions are grouped by the subsystem or pathway that their identifiers have in BiGG, VMH, KEGG or MetaCyc, so a group may be only a fragment of its pathway.

- trans-4-Hydroxy-L-proline ⇌ cis-4-Hydroxy-D-proline in the cytosol. trans-4-Hydroxy-L-proline 2-epimerase (EC 5.1.1.8), encoded by SVTN_RS28830.
- O2 + cis-4-Hydroxy-D-proline → H2O2 + H+ + 1-Pyrroline-4-hydroxy-2-carboxylate in the cytosol. cis-4-Hydroxy-D-proline:oxygen oxidoreductase (deaminating) (EC 1.4.3.3), encoded by SVTN_RS33530 and SVTN_RS02140 and SVTN_RS31485.
- NH3 + 2,5-Dioxopentanoate → H2O + H+ + 1-Pyrroline-4-hydroxy-2-carboxylate in the cytosol. 1-Pyrroline-4-hydroxy-2-carboxylate aminohydrolase (decyclizing) (EC 3.5.4.22), encoded by SVTN_RS28825 and SVTN_RS02125.
- H2O + L-Arginine → NH3 + Citrulline in the cytosol. L-Arginine iminohydrolase (EC 3.5.3.6), encoded by SVTN_RS00430 and SVTN_RS28990.
- 2-Oxoglutarate + N-Acetylornithine ⇌ L-Glutamate + 2-Acetamido-5-oxopentanoate in the cytosol. N2-Acetyl-L-ornithine:2-oxoglutarate aminotransferase (EC 2.6.1.11), encoded by SVTN_RS07270.
- ATP + L-Glutamate ⇌ ADP + L-Glutamyl 5-phosphate in the cytosol. ATP:L-glutamate 5-phosphotransferase (EC 2.7.2.11), encoded by SVTN_RS12810.
- NADPH + H+ + L-Glutamyl 5-phosphate → NADP + Phosphate + L-Glutamate5-semialdehyde in the cytosol. L-glutamate-5-semialdehyde:NADP+ 5-oxidoreductase (phosphorylating) (EC 1.2.1.41), encoded by SVTN_RS12800.
- L-Glutamate5-semialdehyde → H2O + H+ + 1-Pyrroline-5-carboxylate in the cytosol. L-glutamate 5-semialdehyde dehydratase (spontaneous), no gene assigned.
- FAD + L-Proline ⇌ FADH2 + 1-Pyrroline-5-carboxylate in the cytosol. Proline dehydrogenase (EC 1.5.99.8), encoded by SVTN_RS26710.
- NADP + L-Proline ⇌ NADPH + 2 H+ + 1-Pyrroline-5-carboxylate in the cytosol. L-Proline:NADP+ 5-oxidoreductase (EC 1.5.1.2), encoded by SVTN_RS16650.
- NAD + L-Proline ⇌ NADH + 2 H+ + 1-Pyrroline-5-carboxylate in the cytosol. L-Proline:NAD+ 5-oxidoreductase (EC 1.5.1.2), encoded by SVTN_RS16650.
- 2-Oxoglutarate + Ornithine ⇌ L-Glutamate + L-Glutamate5-semialdehyde in the cytosol. L-Ornithine:2-oxo-acid aminotransferase (EC 2.6.1.13), encoded by SVTN_RS23440.
- Acetyl-CoA + L-Glutamate → CoA + H+ + N-Acetyl-L-glutamate in the cytosol. Acetyl-CoA:L-glutamate N-acetyltransferase (EC 2.3.1.1), encoded by SVTN_RS07280.
- L-Glutamate + N-Acetylornithine ⇌ Ornithine + N-Acetyl-L-glutamate in the cytosol. N2-Acetyl-L-ornithine:L-glutamate N-acetyltransferase (EC 2.3.1.35), encoded by SVTN_RS07280.
- Ornithine + H+ → CO2 + Putrescine in the cytosol. L-ornithine carboxy-lyase (putrescine-forming) (EC 4.1.1.17), encoded by SVTN_RS36695.
- Ornithine → NH3 + L-Proline in the cytosol. L-ornithine ammonia-lyase (cyclizing; L-proline-forming) (EC 4.3.1.12), encoded by SVTN_RS02150.
- L-Proline ⇌ D-Proline in the cytosol. proline racemase (EC 5.1.1.4), encoded by SVTN_RS02155.
- O2 + D-Proline → H2O2 + H+ + 1-Pyrroline-2-carboxylate in the cytosol. D-Proline:oxygen oxidoreductase (deaminating) (EC 1.4.3.3), encoded by SVTN_RS33530 and SVTN_RS31485 and SVTN_RS02140.
- Ornithine + Carbamoylphosphate → Phosphate + H+ + Citrulline in the cytosol. Carbamoyl-phosphate:L-ornithine carbamoyltransferase (EC 2.1.3.3), encoded by SVTN_RS28995.
- ATP + N-Acetyl-L-glutamate ⇌ ADP + n-acetylglutamyl-phosphate in the cytosol. ATP:N-acetyl-L-glutamate 5-phosphotransferase (EC 2.7.2.8), encoded by SVTN_RS07275.
- NADPH + H+ + n-acetylglutamyl-phosphate → NADP + Phosphate + 2-Acetamido-5-oxopentanoate in the cytosol. N-acetyl-L-glutamate-5-semialdehyde:NADP+ 5-oxidoreductase (phosphrylating) (EC 1.2.1.38), encoded by SVTN_RS07285.
- H2O + NAD + L-Glutamate5-semialdehyde → NADH + L-Glutamate + 2 H+ in the cytosol. L-Glutamate 5-semialdehyde:NAD+ oxidoreductase (EC 1.2.1.88, 1.5.1.12), encoded by SVTN_RS26715.
- H2O + 4-Guanidinobutanamide → NH3 + 4-Guanidinobutanoate in the cytosol. 4-Guanidinobutanamide amidohydrolase (EC 3.5.1.4), encoded by SVTN_RS30605 and SVTN_RS36900 and SVTN_RS18430.
- L-Arginine + H+ → CO2 + Agmatine in the cytosol. L-arginine carboxy-lyase (agmatine-forming) (EC 4.1.1.19), encoded by SVTN_RS36695.
- H2O + Agmatine → NH3 + N-Carbamoylputrescine in the cytosol. Agmatine iminohydrolase (EC 3.5.3.12), encoded by SVTN_RS34510 and SVTN_RS04430 and SVTN_RS04375 and SVTN_RS26775 and SVTN_RS34540 and SVTN_RS04495 and SVTN_RS04415 and SVTN_RS34575 and SVTN_RS29955.
- H2O + L-Arginine → Ornithine + Urea in the cytosol. L-Arginine amidinohydrolase (EC 3.5.3.1), encoded by SVTN_RS29035.
- H2O + NAD + N-Succinyl-L-glutamate 5-semialdehyde → NADH + 2 H+ + N-Succinyl-L-glutamate in the cytosol. N-succinyl-L-glutamate 5-semialdehyde:NAD+ oxidoreductase (EC 1.2.1.-, 1.2.1.71), encoded by SVTN_RS38840.
- FAD + trans-4-Hydroxy-L-proline ⇌ FADH2 + 3-Hydroxy-L-1-pyrroline-5-carboxylate in the cytosol. trans-4-Hydroxy-L-proline:(acceptor) oxidoreductase (EC 1.5.-.-), encoded by SVTN_RS26710.
- H2O + NADP + 4-Aminobutanal → NADPH + 2 H+ + GABA in the cytosol. 4-Aminobutyraldehyde:NAD+ oxidoreductase (EC 1.2.1.3), encoded by SVTN_RS16130 and SVTN_RS35690 and SVTN_RS23795 and SVTN_RS11440 and SVTN_RS23790 and SVTN_RS35985 and SVTN_RS36510 and SVTN_RS23240 and SVTN_RS02120 and SVTN_RS37370 and SVTN_RS08080 and SVTN_RS37900 and SVTN_RS04600.
- H2O + NAD + 4-Aminobutanal → NADH + 2 H+ + GABA in the cytosol. 4-aminobutanal:NAD+ 1-oxidoreductase (EC 1.2.1.-, 1.2.1.19, 1.2.1.3), encoded by (SVTN_RS16130 and SVTN_RS35690 and SVTN_RS23795 and SVTN_RS11440 and SVTN_RS23790 and SVTN_RS35985 and SVTN_RS36510 and SVTN_RS23240 and SVTN_RS02120 and SVTN_RS37370 and SVTN_RS08080 and SVTN_RS37900 and SVTN_RS04600) or (SVTN_RS27335 and SVTN_RS27395 and SVTN_RS36615 and SVTN_RS14560 and SVTN_RS30130).
- H2O + 3 H+ + Allophanate → 2 CO2 + 2 NH3 in the cytosol. Urea-1-carboxylate amidohydrolase (EC 3.5.1.54), encoded by SVTN_RS06425 and SVTN_RS06430.
- NADPH + O2 + L-Arginine + H+ → H2O + NADP + N-(omega)-Hydroxyarginine in the cytosol. L-Arginine,NADPH:oxygen oxidoreductase (N-(omega)-hydroxyarginine-forming) (EC 1.14.13.39), encoded by SVTN_RS35440.